A KEGG organism pathway
Organism: Klebsiella pneumoniae subsp. pneumoniae KPNIH10 (Prokaryotes > Bacteria > Enterobacteria > Klebsiella)
Projected from a reference pathway through KEGG orthologs, so not all of it need apply to this organism.

## Genes
- KPNIH10_01640: fimbrial protein [K07345]
- KPNIH10_01990: fimbrial protein [K07345]
- KPNIH10_06535: fimbrial protein [K07345]
- KPNIH10_06550: fimbrial protein [K07345]
- KPNIH10_12975: fimbrial protein [K07345]
- KPNIH10_12990: fimbrial protein [K07345]
- KPNIH10_20205: fimbrial protein [K07345]
- KPNIH10_20225: fimbrial protein [K07345]
- KPNIH10_20240: fimbrial protein [K07345]
- KPNIH10_21630: fimbrial protein [K07345]
- KPNIH10_21635: fimbrial protein [K07345]
- KPNIH10_21650: ferrous iron transporter B [K07345]
- fimA (KPNIH10_21690): type-1 fimbrial protein subunit A [K07345]

This pathway is Shigellosis - Klebsiella pneumoniae subsp. pneumoniae KPNIH10.
KEGG pathway kpc05131
Class: Human Diseases > Infectious disease: bacterial
